AGORA2 Escherichia coli DEC10B: Geraniol degradation
Organism: Escherichia coli DEC10B
4 reactions and 9 genes.

1. geranyl-diphosphate diphosphate-lyase [(3R)-linalool-forming]
   Geranyl diphosphate + H2O <=> (3R)-Linalool + Diphosphate  (cytosol)
   Genes: BE88_RS07640 or WP_000424181.1

2. geranial:NAD+ oxidoreductase
   H2O + NAD+ + trans-Citral <=> Geranic acid + 2 H+ + NADH  (cytosol)
   Genes: WP_000799956.1 or BE88_RS24165 or WP_001289165.1

3. 3-hydroxy-5-methylhex-4-enoyl-CoA:NAD+ oxidoreductase
   3-Hydroxy-5-methylhex-4-enoyl-CoA + NAD+ <=> 5-Methyl-3-oxo-4-hexenoyl-CoA + H+ + NADH  (cytosol)
   Genes: BE88_RS17970 or BE88_RS25100

4. 3-hydroxy-3-(4-methylpent-3-en-1-yl)glutaryl-CoA acetate-lyase
   3-Hydroxy-3-(4-methylpent-3-en-1-yl)glutaryl-CoA <=> 7-Methyl-3-oxo-6-octenoyl-CoA + Acetate  (cytosol)
   Genes: WP_000224714.1 or BE88_RS23330